Elusimicrobium minutum Pei191 (ModelSEED/ProjectNotebooks): Valine, leucine and isoleucine degradation
Organism: Elusimicrobium minutum Pei191
5 reactions and 1 gene.
The model file names no subsystems; reactions are grouped by the subsystem or pathway that their identifiers have in BiGG, VMH, KEGG or MetaCyc, so a group may be only a fragment of its pathway.

1. (S)-2-methylbutanoyl-CoA:enzyme N6-(dihydrolipoyl)lysine (rxn06335), EC 2.3.1.168
   Dihydrolipoamide + 2-Methylbutyryl-CoA <-> S-(2-Methylbutanoyl)-dihydrolipoamide-E + CoA  (cytosol)
   Genes: GAP

2. rxn07435, EC 1.2.4.4
   Lipoamide + 2-Methyl-1-hydroxybutyl-TPP <-> TPP + S-(2-Methylbutanoyl)-dihydrolipoamide-E  (cytosol)
   Genes: GAP

3. rxn07434, EC 1.2.4.4
   TPP + 3MOP + H+ -> CO2 + 2-Methyl-1-hydroxybutyl-TPP  (cytosol)
   Genes: GAP

4. L-Leucine:2-oxoglutarate aminotransferase (rxn00806), EC 2.6.1.42, 2.6.1.6, 2.6.1.67
   L-Leucine + 2-Oxoglutarate <-> L-Glutamate + 4MOP  (cytosol)
   Genes: GAP

5. L-Isoleucine:2-oxoglutarate aminotransferase (rxn01575), EC 2.6.1.42
   2-Oxoglutarate + L-Isoleucine <-> 3MOP + L-Glutamate  (cytosol)
   Genes: GAP